starch synthesis,Starch and sucrose metabolism in Arabidopsis thaliana
Subsystem of pcm.v1 (emilpaulitz/PCM), a genome-scale metabolic model of Arabidopsis thaliana. It holds 3 reactions and 4 genes.

1. starch synthase, EC 2.4.1.21
   H2O, water + ADP-Glucose -> Adenosine 5-diphosphate + H+, proton + Starch, X+1 glucose units  (chloroplast)
   Genes: SS3 [At1g11720] or SS2 [At3g01180] or SS4 [At4g18240] or SS1 [At5g24300]

2. starch synthase, EC 2.4.1.21
   ADP-Glucose + Starch, X+1 glucose units -> Adenosine 5-diphosphate + H+, proton + Starch, X+2 glucose units  (chloroplast)
   Genes: SS3 [At1g11720] or SS2 [At3g01180] or SS4 [At4g18240] or SS1 [At5g24300]

3. starch synthase, EC 2.4.1.21
   ADP-Glucose + Starch, X+2 glucose units -> Adenosine 5-diphosphate + H+, proton + Starch, X+3 glucose units  (chloroplast)
   Genes: SS3 [At1g11720] or SS2 [At3g01180] or SS4 [At4g18240] or SS1 [At5g24300]

Genes: SS3, SS2, SS4, SS1